A KEGG organism pathway
Organism: Streptomyces sp. ID38640 (Prokaryotes > Bacteria > Actinomycetota > Streptomyces)
Projected from a reference pathway through KEGG orthologs, so not all of it need apply to this organism.
Only part of this genome's gene assignments is listed here.

Reactions
  cis-beta-D-Glucosyl-2-hydroxycinnamate => cis-2-Hydroxycinnamate. cis-beta-D-Glucosyl-2-hydroxycinnamate + H2O <=> cis-2-Hydroxycinnamate + D-Glucose (R04998, EC 3.2.1.21). Catalysed by beta-glucosidase: G7Z12_03455, G7Z12_25175.

This pathway is Biosynthesis of various plant secondary metabolites - Streptomyces sp. ID38640.
KEGG pathway stid00999
Class: Metabolism > Biosynthesis of other secondary metabolites
